gapseq_com (YunliEricHsieh/IMIC): assimilatory sulfate reduction III
Organism: an organism or community that the file does not name
4 reactions and 6 genes.
The model file names no subsystems; reactions are grouped by the subsystem or pathway that their identifiers have in BiGG, VMH, KEGG or MetaCyc, so a group may be only a fragment of its pathway.

- ATP-c0 + Sulfate-c0 -> PPi-c0 + APS-c0 in the c 8. ATP:sulfate adenylyltransferase, encoded by HLX50_12595 or HLX50_12600.
- PPi-c0 + APS-c0 -> ATP-c0 + Sulfate-c0 in the c 8. ATP:sulfate adenylyltransferase, encoded by HLX50_04925.
- Selenate-c0 + ATP-c0 -> H+-c0 + PPi-c0 + Adenylylselenate-c0 in the c 8. ATP:selenate adenylyltransferase, no gene assigned.
- 3 H+-c0 + Sulfite-c0 + 3 NADPH-c0 -> H2S-c0 + 3 NADP-c0 + 3 H2O-c0 in the c 8. hydrogen-sulfide:NADP+ oxidoreductase, encoded by (HLX50_04115 or HLX50_09800) and HLX50_04855.

Genes: HLX50_12595, HLX50_12600, HLX50_04115, HLX50_09800, HLX50_04855, HLX50_04925